Cardiolipin Biosynthesis CL(8:0/8:0/a-21:0/a-25:0) (SMP0346272)

Organism: Mus musculus
Category: Metabolite Pathway / Metabolic

Reactions among these elements
1. Dihydroxyacetone phosphate + NADH => Glycerol 3-phosphate + NAD; catalysed by Glycerol-3-phosphate dehydrogenase [NAD(+)], cytoplasmic (Gpd1)
2. Octanoyl-CoA + Glycerol 3-phosphate => Coenzyme A + LysoPA(8:0/0:0); catalysed by Glycerol-3-phosphate acyltransferase (Gpam)
3. LysoPA(8:0/0:0) + Octanoyl-CoA => Coenzyme A + PA(8:0/8:0); catalysed by 1-Acyl-sn-glycerol-3-phosphate acyltransferase epsilon

Proteins
Glycerol-3-phosphate dehydrogenase [NAD(+)], cytoplasmic (Gpd1, P13707); Glycerol-3-phosphate dehydrogenase [NAD(+)], cytoplasmic (Gpd1, Q5DTS5); 1-Acyl-sn-glycerol-3-phosphate acyltransferase epsilon (Agpat5, Q9D1E8); 1-acyl-sn-glycerol-3-phosphate acyltransferase epsilon (Agpat5, Q8CGN6); Phosphatidate cytidylyltransferase 2 (Cds2, Q99L43); Phosphatidate cytidylyltransferase 2 (Cds2, Q6NSU1); CDP-diacylglycerol--glycerol-3-phosphate 3-phosphatidyltransferase, mitochondrial (Pgs1, Q8BHF7); CDP-diacylglycerol--glycerol-3-phosphate 3-phosphatidyltransferase, mitochondrial (Pgs1, Q8R4R7); Phosphatidylglycerophosphatase and protein-tyrosine phosphatase 1 (Ptpmt1, Q66GT5); Phosphatidylglycerophosphatase and protein-tyrosine phosphatase 1 (Ptpmt1, Q9D622); Glycerol-3-phosphate acyltransferase; Cardiolipin synthase

Genes in the diagram
Gpam, Crls1

Metabolites
CDP-DG(a-21:0/a-25:0); Coenzyme A; Cytidine monophosphate; Cytidine triphosphate; Dihydroxyacetone phosphate; Glycerol 3-phosphate; Hydrogen Ion; LysoPA(8:0/0:0); NAD; NADH; Octanoyl-CoA; PA(8:0/8:0); PG(16:0/16:0); Phosphate; Pyrophosphate; Water

Summary
Cardiolipin (CL) is an important component of the inner mitochondrial membrane where it constitutes about 20% of the total lipid composition. It is essential for the optimal function of numerous enzymes that are involved in mitochondrial energy metabolism (Wikipedia). Cardiolipin biosynthesis occurs mainly in the mitochondria, but there also exists an alternative synthesis route for CDP-diacylglycerol that takes place in the endoplasmic reticulum. This second route may supplement this pathway. All membrane-localized enzymes are coloured dark green in the image. First, dihydroxyacetone phosphate (or glycerone phosphate) from glycolysis is used by the cytosolic enzyme glycerol-3-phosphate dehydrogenase [NAD(+)] to synthesize sn-glycerol 3-phosphate. Second, the mitochondrial outer membrane enzyme glycerol-3-phosphate acyltransferase esterifies an acyl-group to the sn-1 position of sn-glycerol 3-phosphate to form 1-acyl-sn-glycerol 3-phosphate (lysophosphatidic acid or LPA). Third, the enzyme 1-acyl-sn-glycerol-3-phosphate acyltransferase converts LPA into phosphatidic acid (PA or 1,2-diacyl-sn-glycerol 3-phosphate) by esterifying an acyl-group to the sn-2 position of the glycerol backbone. PA is then transferred to the inner mitochondrial membrane to continue cardiolipin synthesis. Fourth, magnesium-dependent phosphatidate cytidylyltransferase catalyzes the conversion of PA into CDP-diacylglycerol. Fifth, CDP-diacylglycerol--glycerol-3-phosphate 3-phosphatidyltransferase synthesizes phosphatidylglycerophosphate (PGP). Sixth, phosphatidylglycerophosphatase and protein-tyrosine phosphatase dephosphorylates PGP to form phosphatidylglycerol (PG). Last, cardiolipin synthase catalyzes the synthesis of cardiolipin by transferring a phosphatidyl group from a second CDP-diacylglycerol to PG. It requires a divalent metal cation cofactor.

References
PMID 3027100, PMID 3755721, PMID 3015943, PMID 1721057, PMID 16682971, PMID 16141072